Glycerophospholipid metabolism in an organism or community that the file does not name
Subsystem of Leaf359 (apachecolab/GEM-Generation-Pipeline), a genome-scale metabolic model of an organism or community that the file does not name. It holds 52 reactions and 13 genes.

reaction | equation | compartment | EC | gene rule | PMID
CHCOAL: 6-carboxyhexanoate-CoA ligase | ATP + Coenzyme A + Pimelate → AMP + Pimeloyl-CoA + Diphosphate | cytosol | 6.2.1.14 | - | -
DAGK120: Diacylglycerol kinase (n-C12:0) | 1,2-Diacyl-sn-glycerol (didodecanoyl, n-C12:0) + ATP → ADP + H+ + 1,2-didodecanoyl-sn-glycerol 3-phosphate | cytosol | - | - | -
DASYN120: CDP-diacylglycerol synthetase (n-C12:0) | CTP + H+ + 1,2-didodecanoyl-sn-glycerol 3-phosphate → CDP-1,2-didodecanoylglycerol + Diphosphate | cytosol | 2.7.7.41 | WP_056070366.1 or WP_056073903.1 | -
PGSA120: Phosphatidylglycerol synthase (n-C12:0) | CDP-1,2-didodecanoylglycerol + Glycerol 3-phosphate → CMP + H+ + Phosphatidylglycerophosphate (didodecanoyl, n-C12:0) | cytosol | 2.7.8.5 | - | -
PSSA120: Phosphatidylserine syntase (n-C12:0) | CDP-1,2-didodecanoylglycerol + L-Serine → CMP + H+ + Phosphatidylserine (didodecanoyl, n-C12:0) | cytosol | 2.7.8.8 | WP_056068631.1 | -
PSD120: Phosphatidylserine decarboxylase (n-C12:0) | H+ + Phosphatidylserine (didodecanoyl, n-C12:0) → CO_2 + Phosphatidylethanolamine (didodecanoyl, n-C12:0) | cytosol | 4.1.1.65 | WP_056073904.1 | -
DAGK140: Diacylglycerol kinase (n-C14:0) | 1,2-Diacyl-sn-glycerol (ditetradecanoyl, n-C14:0) + ATP → ADP + H+ + 1,2-ditetradecanoyl-sn-glycerol 3-phosphate | cytosol | - | - | -
DASYN140: CDP-diacylglycerol synthetase (n-C14:0) | CTP + H+ + 1,2-ditetradecanoyl-sn-glycerol 3-phosphate → CDP-1,2-ditetradecanoylglycerol + Diphosphate | cytosol | 2.7.7.41 | WP_056070366.1 or WP_056073903.1 | -
PGSA140: Phosphatidylglycerol synthase (n-C14:0) | CDP-1,2-ditetradecanoylglycerol + Glycerol 3-phosphate → CMP + H+ + Phosphatidylglycerophosphate (ditetradecanoyl, n-C14:0) | cytosol | - | - | -
DAGK141: Diacylglycerol kinase (n-C14:1) | 1,2-Diacyl-sn-glycerol (ditetradec-7-enoyl, n-C14:1) + ATP → ADP + H+ + 1,2-ditetradec-7-enoyl-sn-glycerol 3-phosphate | cytosol | - | - | -
DASYN141: CDP-diacylglycerol synthetase (n-C14:1) | CTP + H+ + 1,2-ditetradec-7-enoyl-sn-glycerol 3-phosphate → CDP-1,2-ditetradec-7-enoylglycerol + Diphosphate | cytosol | 2.7.7.41 | WP_056073903.1 | -
PGSA141: Phosphatidylglycerol synthase (n-C14:1) | CDP-1,2-ditetradec-7-enoylglycerol + Glycerol 3-phosphate → CMP + H+ + Phosphatidylglycerophosphate (ditetradec-7-enoyl, n-C14:1) | cytosol | - | - | -
PSSA141: Phosphatidylserine syntase (n-C14:1) | CDP-1,2-ditetradec-7-enoylglycerol + L-Serine → CMP + H+ + Phosphatidylserine (ditetradec-7-enoyl, n-C14:1) | cytosol | - | WP_056068631.1 | -
PSD141: Phosphatidylserine decarboxylase (n-C14:1) | H+ + Phosphatidylserine (ditetradec-7-enoyl, n-C14:1) → CO_2 + Phosphatidylethanolamine (ditetradec-7-enoyl, n-C14:1) | cytosol | - | WP_056073904.1 | -
DAGK160: Diacylglycerol kinase (n-C16:0) | 1,2-Diacyl-sn-glycerol (dihexadecanoyl, n-C16:0) + ATP → ADP + H+ + 1,2-dihexadecanoyl-sn-glycerol 3-phosphate | cytosol | 2.7.1.107 | - | -
DASYN160: CDP-diacylglycerol synthetase (n-C16:0) | CTP + H+ + 1,2-dihexadecanoyl-sn-glycerol 3-phosphate → CDP-1,2-dihexadecanoylglycerol + Diphosphate | cytosol | 2.7.7.41 | WP_056070366.1 or WP_056073903.1 | -
PGSA160: Phosphatidylglycerol synthase (n-C16:0) | CDP-1,2-dihexadecanoylglycerol + Glycerol 3-phosphate → CMP + H+ + Phosphatidylglycerophosphate (dihexadecanoyl, n-C16:0) | cytosol | 2.7.8.5 | - | -
PGPP160: Phosphatidylglycerol phosphate phosphatase (n-C16:0) | H_2O + Phosphatidylglycerophosphate (dihexadecanoyl, n-C16:0) → Phosphatidylglycerol (dihexadecanoyl, n-C16:0) + Phosphate | cytosol | 3.1.3.27 | WP_056072696.1 | -
DAGK161: Diacylglycerol kinase (n-C16:1) | 1,2-Diacyl-sn-glycerol (dihexadec-9-enoyl, n-C16:1) + ATP → ADP + H+ + 1,2-dihexadec-9-enoyl-sn-glycerol 3-phosphate | cytosol | - | - | -
DASYN161: CDP-diacylglycerol synthetase (n-C16:1) | CTP + H+ + 1,2-dihexadec-9-enoyl-sn-glycerol 3-phosphate → CDP-1,2-dihexadec-9-enoylglycerol + Diphosphate | cytosol | 2.7.7.41 | WP_056070366.1 or WP_056073903.1 | -
PGSA161: Phosphatidylglycerol synthase (n-C16:1) | CDP-1,2-dihexadec-9-enoylglycerol + Glycerol 3-phosphate → CMP + H+ + Phosphatidylglycerophosphate (dihexadec-9-enoyl, n-C16:1) | cytosol | 2.7.8.5 | - | -
PSSA161: Phosphatidylserine syntase (n-C16:1) | CDP-1,2-dihexadec-9-enoylglycerol + L-Serine → CMP + H+ + Phosphatidylserine (dihexadec-9-enoyl, n-C16:1) | cytosol | 2.7.8.8 | WP_056068631.1 | -
PSD161: Phosphatidylserine decarboxylase (n-C16:1) | H+ + Phosphatidylserine (dihexadec-9-enoyl, n-C16:1) → CO_2 + Phosphatidylethanolamine (dihexadec-9enoyl, n-C16:1) | cytosol | 4.1.1.65 | WP_056073904.1 | -
DAGK181: Diacylglycerol kinase (n-C18:1) | 1,2-Diacyl-sn-glycerol (dioctadec-11-enoyl, n-C18:1) + ATP → ADP + H+ + 1,2-dioctadec-11-enoyl-sn-glycerol 3-phosphate | cytosol | - | - | -
DASYN181: CDP-diacylglycerol synthetase (n-C18:1) | CTP + H+ + 1,2-dioctadec-11-enoyl-sn-glycerol 3-phosphate → CDP-1,2-dioctadec-11-enoylglycerol + Diphosphate | cytosol | 2.7.7.41 | WP_056070366.1 or WP_056073903.1 | -
PGSA181: Phosphatidylglycerol synthase (n-C18:1) | CDP-1,2-dioctadec-11-enoylglycerol + Glycerol 3-phosphate → CMP + H+ + Phosphatidylglycerophosphate (dioctadec-11-enoyl, n-C18:1) | cytosol | 2.7.8.5 | - | -
GPDDA1_1: Glycerophosphodiester phosphodiesterase (Glycerophosphocholine) | Sn-Glycero-3-phosphocholine + H_2O → Choline + Glycerol 3-phosphate + H+ | extracellular space | - | WP_056072106.1 | -
LPLIPAL2E120: Lysophospholipase L2 (2-acylglycerophosphoethanolamine, n-C12:0) | 2-Acyl-sn-glycero-3-phosphoethanolamine (n-C12:0) + H_2O → Dodecanoate (n-C12:0) + Sn-Glycero-3-phosphoethanolamine + H+ | cytosol | - | - | -
GPDDA2: Glycerophosphodiester phosphodiesterase (Glycerophosphoethanolamine) | Sn-Glycero-3-phosphoethanolamine + H_2O → Ethanolamine + Glycerol 3-phosphate + H+ | cytosol | 3.1.4.2, 3.1.4.46 | WP_056072106.1 | -
G3PAT120: Glycerol-3-phosphate acyltransferase (C12:0) | Dodecanoyl-ACP (n-C12:0ACP) + Glycerol 3-phosphate → 1-dodecanoyl-sn-glycerol 3-phosphate + Acyl carrier protein | cytosol | 2.3.1.15 | WP_007137004.1 | -
AGPAT120: 1-tetradecanoyl-sn-glycerol 3-phosphate O-acyltransferase (n-C12:0) | 1-dodecanoyl-sn-glycerol 3-phosphate + Dodecanoyl-ACP (n-C12:0ACP) → Acyl carrier protein + 1,2-didodecanoyl-sn-glycerol 3-phosphate | cytosol | 2.3.1.51 | WP_056067232.1 or WP_056067242.1 | -
G3PAT141: Glycerol-3-phosphate acyltransferase (C14:1) | Glycerol 3-phosphate + Cis-tetradec-7-enoyl-[acyl-carrier protein] (n-C14:1) → 1-tetradec-7-enoyl-sn-glycerol 3-phosphate + Acyl carrier protein | cytosol | 2.3.1.15 | WP_007137004.1 | -
AGPAT141: 1-tetradec-7-enoyl-sn-glycerol 3-phosphate O-acyltransferase (n-C14:1) | 1-tetradec-7-enoyl-sn-glycerol 3-phosphate + Cis-tetradec-7-enoyl-[acyl-carrier protein] (n-C14:1) → Acyl carrier protein + 1,2-ditetradec-7-enoyl-sn-glycerol 3-phosphate | cytosol | 2.3.1.51 | WP_056067232.1 | -
G3PAT161: Glycerol-3-phosphate acyltransferase (C16:1) | Glycerol 3-phosphate + Cis-hexadec-9-enoyl-[acyl-carrier protein] (n-C16:1) → 1-hexadec-9-enoyl-sn-glycerol 3-phosphate + Acyl carrier protein | cytosol | 2.3.1.15 | WP_007137004.1 | -
AGPAT161: 1-hexadec-7-enoyl-sn-glycerol 3-phosphate O-acyltransferase (n-C16:1) | 1-hexadec-9-enoyl-sn-glycerol 3-phosphate + Cis-hexadec-9-enoyl-[acyl-carrier protein] (n-C16:1) → Acyl carrier protein + 1,2-dihexadec-9-enoyl-sn-glycerol 3-phosphate | cytosol | 2.3.1.51 | WP_056067232.1 or WP_056067242.1 | -
G3PD2: Glycerol-3-phosphate dehydrogenase (NADP) | Glycerol 3-phosphate + Nicotinamide adenine dinucleotide phosphate ⇌ Dihydroxyacetone phosphate + H+ + Nicotinamide adenine dinucleotide phosphate - reduced | cytosol | 1.1.1.94 | WP_056066858.1 | -
ALKP: Alkaline phosphatase | Dihydroxyacetone phosphate + H_2O → Dihydroxyacetone + Phosphate | cytosol | 3.1.3.1, 3.1.3.2 | WP_056067741.1 or WP_056070425.1 | -
PGSA180: Phosphatidylglycerol synthase (n-C18:0) | CDP-1,2-dioctadecanoylglycerol + Glycerol 3-phosphate → CMP + H+ + Phosphatidylglycerophosphate (dioctadecanoyl, n-C18:0) | cytosol | 2.7.8.5 | - | -
LPLIPAL2E141: Lysophospholipase L2 (2-acylglycerophosphoethanolamine, n-C14:1) | 2-Acyl-sn-glycero-3-phosphoethanolamine (n-C14:1) + H_2O → Sn-Glycero-3-phosphoethanolamine + H+ + Tetradecenoate (n-C14:1) | cytosol | - | - | -
LPLIPAL2E161: Lysophospholipase L2 (2-acylglycerophosphoethanolamine, n-C16:1) | 2-Acyl-sn-glycero-3-phosphoethanolamine (n-C16:1) + H_2O → Sn-Glycero-3-phosphoethanolamine + H+ + Hexadecenoate (n-C16:1) | cytosol | - | - | -
LPLIPAL2G120: Lysophospholipase L2 (2-acylglycerophosphoglycerol, n-C12:0) | 2-Acyl-sn-glycero-3-phosphoglycerol (n-C12:0) + H_2O → Dodecanoate (n-C12:0) + Glycerophosphoglycerol + H+ | cytosol | - | - | -
GPDDA4: Glycerophosphodiester phosphodiesterase (Glycerophosphoglycerol) | Glycerophosphoglycerol + H_2O → Glycerol 3-phosphate + Glycerol + H+ | cytosol | 3.1.4.46 | WP_056072106.1 | -
LPLIPAL2G141: Lysophospholipase L2 (2-acylglycerophosphoglycerol, n-C14:1) | 2-Acyl-sn-glycero-3-phosphoglycerol (n-C14:1) + H_2O → Glycerophosphoglycerol + H+ + Tetradecenoate (n-C14:1) | cytosol | - | - | -
LPLIPAL2G161: Lysophospholipase L2 (2-acylglycerophosphoglycerol, n-C16:1) | 2-Acyl-sn-glycero-3-phosphoglycerol (n-C16:1) + H_2O → Glycerophosphoglycerol + H+ + Hexadecenoate (n-C16:1) | cytosol | - | - | -
PGPP120pp: Phosphatidylglycerol phosphate phosphatase (periplasm, n-C14:0) | H_2O + Phosphatidylglycerophosphate (didodecanoyl, n-C12:0) → Phosphatidylglycerol (didodecanoyl, n-C12:0) + Phosphate | periplasm | 3.1.3.27 | - | -
PGPP160pp: Phosphatidylglycerol phosphate phosphatase (periplasm, n-C16:0) | H_2O + Phosphatidylglycerophosphate (dihexadecanoyl, n-C16:0) → Phosphatidylglycerol (dihexadecanoyl, n-C16:0) + Phosphate | periplasm | 3.1.3.27 | - | -
PGPP161pp: Phosphatidylglycerol phosphate phosphatase (periplasm, n-C16:1) | H_2O + Phosphatidylglycerophosphate (dihexadec-9-enoyl, n-C16:1) → Phosphatidylglycerol (dihexadec-9-enoyl, n-C16:1) + Phosphate | periplasm | 3.1.3.27 | - | -
PGPP180pp: Phosphatidylglycerol phosphate phosphatase (periplasm, n-C18:0) | H_2O + Phosphatidylglycerophosphate (dioctadecanoyl, n-C18:0) → Phosphatidylglycerol (dioctadecanoyl, n-C18:0) + Phosphate | periplasm | 3.1.3.27 | - | -
PGPP181pp: Phosphatidylglycerol phosphate phosphatase (periplasm, n-C18:1) | H_2O + Phosphatidylglycerophosphate (dioctadec-11-enoyl, n-C18:1) → Phosphatidylglycerol (dioctadec-11-enoyl, n-C18:1) + Phosphate | periplasm | 3.1.3.27 | - | -
DAGK180: Diacylglycerol kinase (n-C18:0) | 1,2-Diacyl-sn-glycerol (dioctadecanoyl, n-C18:0) + ATP → ADP + H+ + 1,2-dioctadecanoyl-sn-glycerol 3-phosphate | cytosol | - | - | -
DASYN180: CDP-diacylglycerol synthetase (n-C18:0) | CTP + H+ + 1,2-dioctadecanoyl-sn-glycerol 3-phosphate → CDP-1,2-dioctadecanoylglycerol + Diphosphate | cytosol | 2.7.7.41 | WP_056070366.1 or WP_056073903.1 | -
PAPA180: Phosphatidate phosphatase (n-C18:0) | H_2O + 1,2-dioctadecanoyl-sn-glycerol 3-phosphate → 1,2-Diacyl-sn-glycerol (dioctadecanoyl, n-C18:0) + Phosphate | cytosol | - | WP_056073168.1 | -

Genes: WP_056067232.1, WP_056067242.1, WP_056067741.1, WP_056070425.1, WP_056070366.1, WP_056073903.1, WP_007137004.1, WP_056066858.1, WP_056072106.1, WP_056073168.1, WP_056072696.1, WP_056073904.1, WP_056068631.1